Biosynthesis of type II polyketide products in Xanthomonas oryzae pv. oryzae (strain KACC10331 / KXO85)
Subsystem of Path2Models BMID000000141611, a genome-scale metabolic model of Xanthomonas oryzae pv. oryzae (strain KACC10331 / KXO85). It holds 1 reaction and 1 gene.
The model assigns no subsystems; reactions are grouped by the KEGG pathway of their KEGG reaction, so a group may be only a fragment of its pathway. Arrows are two-way because the pipeline did not curate directions.

1. FMNH2:NAD+ oxidoreductase (MNXR55427_i), EC 1.5.1.-, 1.5.1.29, 1.5.1.39, 1.5.1.41, 1.5.1.42
   2 H(+) + NADH(2-) + flavin mononucleotide <=> FMNH2 + NAD(+)  (intracellular)
   Genes: XOO4335